A KEGG organism pathway
Organism: Veillonella rogosae (Prokaryotes > Bacteria > other Bacillota > Veillonella)
The steps and any description are KEGG's general ones. This genome's genes are matched to them by orthology.

Reaction sequence 1:
1) D-Fructose 6-phosphate => D-Glucosamine 6-phosphate. L-Glutamine + D-Fructose 6-phosphate <=> L-Glutamate + D-Glucosamine 6-phosphate (R00768, EC 2.6.1.16). Catalysed by glutamine---fructose-6-phosphate transaminase (isomerizing): glmS (OKW85_01585).
2) D-Glucosamine 6-phosphate => alpha-D-Glucosamine 1-phosphate. alpha-D-Glucosamine 1-phosphate <=> D-Glucosamine 6-phosphate (R02060, EC 5.4.2.10). Catalysed by phosphoglucosamine mutase: glmM (OKW85_01565).
3) alpha-D-Glucosamine 1-phosphate => N-Acetyl-alpha-D-glucosamine 1-phosphate. Acetyl-CoA + alpha-D-Glucosamine 1-phosphate <=> CoA + N-Acetyl-alpha-D-glucosamine 1-phosphate (R05332, EC 2.3.1.157). Catalysed by bifunctional UDP-N-acetylglucosamine pyrophosphorylase / glucosamine-1-phosphate N-acetyltransferase: glmU (OKW85_06445).
4) N-Acetyl-alpha-D-glucosamine 1-phosphate => UDP-N-acetyl-alpha-D-glucosamine. UTP + N-Acetyl-alpha-D-glucosamine 1-phosphate <=> Diphosphate + UDP-N-acetyl-alpha-D-glucosamine (R00416, EC 2.7.7.23). Catalysed by bifunctional UDP-N-acetylglucosamine pyrophosphorylase / glucosamine-1-phosphate N-acetyltransferase: glmU.
5) UDP-N-acetyl-alpha-D-glucosamine => UDP-N-acetyl-3-(1-carboxyvinyl)-D-glucosamine. Phosphoenolpyruvate + UDP-N-acetyl-alpha-D-glucosamine <=> UDP-N-acetyl-3-(1-carboxyvinyl)-D-glucosamine + Orthophosphate (R00660, EC 2.5.1.7). Catalysed by UDP-N-acetylglucosamine 1-carboxyvinyltransferase: murA (OKW85_06900).
6) UDP-N-acetyl-3-(1-carboxyvinyl)-D-glucosamine => UDP-N-acetylmuramate. UDP-N-acetylmuramate + NAD+ <=> UDP-N-acetyl-3-(1-carboxyvinyl)-D-glucosamine + NADH + H+ (R03191, EC 1.3.1.98). Catalysed by UDP-N-acetylmuramate dehydrogenase: murB (OKW85_02650). Alternatively: UDP-N-acetylmuramate + NADP+ <=> UDP-N-acetyl-3-(1-carboxyvinyl)-D-glucosamine + NADPH + H+ (R03192, EC 1.3.1.98). Catalysed by UDP-N-acetylmuramate dehydrogenase: murB.

Reaction sequence 2:
1) Sedoheptulose 7-phosphate <=> D-glycero-beta-D-manno-Heptose 7-phosphate (R05645, EC 5.3.1.28). Catalysed by D-sedoheptulose 7-phosphate isomerase: gmhA (OKW85_05715).
2) D-glycero-beta-D-manno-Heptose 7-phosphate => D-glycero-beta-D-manno-Heptose 1,7-bisphosphate. ATP + D-glycero-beta-D-manno-Heptose 7-phosphate <=> ADP + D-glycero-beta-D-manno-Heptose 1,7-bisphosphate (R05646, EC 2.7.1.167). Catalysed by D-beta-D-heptose 7-phosphate kinase / D-beta-D-heptose 1-phosphate adenosyltransferase: rfaE1 (OKW85_05710).
3) D-glycero-beta-D-manno-Heptose 1,7-bisphosphate => D-glycero-beta-D-manno-Heptose 1-phosphate. D-glycero-beta-D-manno-Heptose 1,7-bisphosphate + H2O <=> D-glycero-beta-D-manno-Heptose 1-phosphate + Orthophosphate (R05647, EC 3.1.3.82). Catalysed by D-glycero-D-manno-heptose 1,7-bisphosphate phosphatase: OKW85_05700.
4) D-glycero-beta-D-manno-Heptose 1-phosphate => ADP-D-glycero-beta-D-manno-heptose. ATP + D-glycero-beta-D-manno-Heptose 1-phosphate <=> Diphosphate + ADP-D-glycero-beta-D-manno-heptose (R05644, EC 2.7.7.70). Catalysed by D-beta-D-heptose 7-phosphate kinase / D-beta-D-heptose 1-phosphate adenosyltransferase: rfaE1.
5) ADP-D-glycero-beta-D-manno-heptose <=> ADP-L-glycero-beta-D-manno-heptose (R05176, EC 5.1.3.20). Catalysed by ADP-L-glycero-D-manno-heptose 6-epimerase: rfaD (OKW85_05705).

Reaction sequence 3:
1) D-Ribulose 5-phosphate => D-Arabinose 5-phosphate. D-Arabinose 5-phosphate <=> D-Ribulose 5-phosphate (R01530, EC 5.3.1.13). Catalysed by arabinose-5-phosphate isomerase: OKW85_06770.
2) D-Arabinose 5-phosphate => 3-Deoxy-D-manno-octulosonate 8-phosphate. 3-Deoxy-D-manno-octulosonate 8-phosphate + Orthophosphate <=> Phosphoenolpyruvate + D-Arabinose 5-phosphate + H2O (R03254, EC 2.5.1.55). Catalysed by 2-dehydro-3-deoxyphosphooctonate aldolase (KDO 8-P synthase): kdsA (OKW85_06775).
3) 3-Deoxy-D-manno-octulosonate 8-phosphate => 3-Deoxy-D-manno-octulosonate. 3-Deoxy-D-manno-octulosonate 8-phosphate + H2O <=> 3-Deoxy-D-manno-octulosonate + Orthophosphate (R03350, EC 3.1.3.45). Catalysed by 3-deoxy-D-manno-octulosonate 8-phosphate phosphatase (KDO 8-P phosphatase): OKW85_06765.
4) 3-Deoxy-D-manno-octulosonate => CMP-3-deoxy-D-manno-octulosonate. CTP + 3-Deoxy-D-manno-octulosonate <=> Diphosphate + CMP-3-deoxy-D-manno-octulosonate (R03351, EC 2.7.7.38). Catalysed by 3-deoxy-manno-octulosonate cytidylyltransferase (CMP-KDO synthetase): kdsB (OKW85_06780).

Reaction sequence 4:
1) UDP-glucose => UDP-glucuronate. UDP-glucose + H2O + 2 NAD+ <=> UDP-glucuronate + 2 NADH + 2 H+ (R00286, EC 1.1.1.22). Catalysed by UDPglucose 6-dehydrogenase: OKW85_06060.
2) UDP-glucuronate <=> UDP-D-galacturonate (R01385, EC 5.1.3.6). Catalysed by UDP-glucuronate 4-epimerase: OKW85_06065.

Reaction sequence 5:
1) UDP-glucose <=> UDP-alpha-D-galactose (R00291, EC 5.1.3.2). Catalysed by UDP-glucose 4-epimerase: OKW85_00165, galE (OKW85_06180), OKW85_06195.
2) UDP-alpha-D-galactose <=> UDP-alpha-D-galactofuranose (R00505, EC 5.4.99.9). Catalysed by UDP-galactopyranose mutase: glf (OKW85_00120).

Reaction sequence 6 (genes listed for only part of it):
1) alpha-D-Glucose => alpha-D-Glucose 6-phosphate. Reaction R01786 or R02189. No gene is listed for this step.
2) alpha-D-Glucose 6-phosphate => D-Glucose 1-phosphate. D-Glucose 1-phosphate <=> alpha-D-Glucose 6-phosphate (R00959, EC 5.4.2.2). Catalysed by phosphoglucomutase: OKW85_08075.
3) D-Glucose 1-phosphate => UDP-glucose. UTP + D-Glucose 1-phosphate <=> Diphosphate + UDP-glucose (R00289, EC 2.7.7.9). Catalysed by UTP--glucose-1-phosphate uridylyltransferase: galU (OKW85_06235).

Reaction sequence 7 (genes listed for only part of it):
1) Sedoheptulose 7-phosphate <=> D-glycero-alpha-D-manno-Heptose 7-phosphate (R09769, EC 5.3.1.28). Catalysed by D-sedoheptulose 7-phosphate isomerase: gmhA.
2) D-glycero-alpha-D-manno-Heptose 7-phosphate => D-glycero-alpha-D-manno-Heptose 1,7-bisphosphate. Reaction R09770. No gene is listed for this step.
3) D-glycero-alpha-D-manno-Heptose 1,7-bisphosphate => D-glycero-alpha-D-manno-Heptose 1-phosphate. D-glycero-alpha-D-manno-Heptose 1,7-bisphosphate + H2O <=> D-glycero-alpha-D-manno-Heptose 1-phosphate + Orthophosphate (R09771, EC 3.1.3.83). Catalysed by D-glycero-D-manno-heptose 1,7-bisphosphate phosphatase: OKW85_05700.
4) D-glycero-alpha-D-manno-Heptose 1-phosphate => GDP-D-glycero-alpha-D-manno-heptose. Reaction R09772. No gene is listed for this step.

Further reactions:
- UDP-glucuronate => UDP-D-xylose. UDP-glucuronate <=> UDP-D-xylose + CO2 (R01384, EC 4.1.1.35). Catalysed by UDP-glucuronate decarboxylase: OKW85_06095.
- UDP-N-acetyl-alpha-D-glucosamine <=> UDP-N-acetyl-D-mannosamine (R00420, EC 5.1.3.14). Catalysed by UDP-N-acetylglucosamine 2-epimerase (non-hydrolysing): wecB (OKW85_08055).
- alpha-D-Glucose 6-phosphate <=> D-Fructose 6-phosphate (R13199, EC 5.3.1.9). Catalysed by glucose-6-phosphate isomerase: OKW85_06185.
- UDP-L-arabinose <=> UDP-L-arabinofuranose (R09009, EC 5.4.99.9). Catalysed by UDP-galactopyranose mutase: glf.

This pathway is Biosynthesis of nucleotide sugars - Veillonella rogosae.
KEGG pathway vrg01250
Class: Pathway map

Modules complete in this genome:
- CMP-KDO biosynthesis, ribulose-5P => CMP-KDO (M00063)
- ADP-LDmanHep biosynthesis, sedoheptulose-7P => ADP-LDmanHep (M00064)
- UDP-GlcNAc biosynthesis, prokaryotes, Fru-6P => UDP-GlcNAc (M00909)
- UDP-MurNAc biosynthesis, Fru-6P => UDP-MurNAc (M00995)
- UDP-GlcA/GalA biosynthesis, UDP-Glc => UDP-GlcA => UDP-GalA (M00999)
- UDP-Galf biosynthesis, UDP-Glc => UDP-Galf (M01004)
